AC (cumbof/muODE): acetate conversion to acetyl-CoA
Organism: an organism or community that the file does not name
3 reactions.

- ATP + CoA + Acetate -> PPi + H+ + AMP + Acetyl-CoA in the cytosol. Acetate:CoA ligase (AMP-forming) (EC 6.2.1.1), no gene assigned. KEGG R00235; MetaNetX MNXR95413.
- ATP + Acetate -> PPi + Acetyl adenylate in the cytosol. ATP:acetate adenylyltransferase (EC 6.2.1.1), no gene assigned. KEGG R00316; MetaNetX MNXR105307.
- CoA + Acetyl adenylate -> H+ + AMP + Acetyl-CoA in the cytosol. acetyl adenylate:CoA acetyltransferase (EC 6.2.1.1), no gene assigned. KEGG R00236; MetaNetX MNXR105304.